Citric acid cycle in Acidaminococcus sp BV3L6
Subsystem of AGORA2 Acidaminococcus sp BV3L6, a genome-scale metabolic model of Acidaminococcus sp BV3L6, version 2.01. It holds 15 reactions and 15 genes.

1. aconitase (half-reaction A, Citrate hydro-lyase), EC 4.2.1.3
   Citrate <=> cis-Aconitate + H2O  (cytosol)
   Genes: HMPREF1246_RS04830 and unknown gene

2. aconitase (half-reaction B, Isocitrate hydro-lyase), EC 4.2.1.3
   cis-Aconitate + H2O <=> Isocitrate  (cytosol)
   Genes: HMPREF1246_RS04830 and unknown gene

3. isocitrate dehydrogenase NAD, EC 1.1.1.41
   Isocitrate + NAD+ <=> 2-Oxoglutarate + CO2 + NADH  (cytosol)

4. isocitrate dehydrogenase (NADP), EC 1.1.1.42
   Isocitrate + NADP+ <=> 2-Oxoglutarate + CO2 + NADPH  (cytosol)

5. 2-oxoglutarate synthase (rev), EC 1.2.7.3
   CO2 + Reduced ferredoxin + Succinyl-CoA <=> 2-Oxoglutarate + CoA + Oxidized ferredoxin + H+  (cytosol)
   Genes: (HMPREF1246_RS09750 or HMPREF1246_RS05625) or (HMPREF1246_RS05615 or HMPREF1246_RS09760) or (HMPREF1246_RS09755 or HMPREF1246_RS05620) or HMPREF1246_RS05630

6. Citrate Lyase, EC 4.1.3.6
   Citrate => Acetate + Oxaloacetate  (cytosol)
   Genes: HMPREF1246_RS06285 or (HMPREF1246_RS06290 or HMPREF1246_RS09825) or HMPREF1246_RS06280

7. phosphoenolpyruvate carboxykinase, EC 4.1.1.49
   ATP + Oxaloacetate <=> ADP + CO2 + Phosphoenolpyruvate  (cytosol)
   Genes: HMPREF1246_RS06715

8. succinate dehyrdogenase, EC 1.3.99.1
   FADH2 + Ubiquinone-8 <=> FAD + Ubiquinol-8  (cytosol)

9. fumarate reductase, EC 1.3.99.1
   Fumarate + Menaquinol 8 => Menaquinone 8 + Succinate  (cytosol)

10. succinate dehydrogenase, EC 1.3.5.2
   FAD + Succinate <=> FADH2 + Fumarate  (cytosol)

11. fumarate reductase, EC 1.3.99.1
   2-Demethylmenaquinol 8 + Fumarate => 2-Demethylmenaquinone 8 + Succinate  (cytosol)

12. fumarate reductase, EC 1.3.99.1
   Fumarate + Ubiquinol-8 => Ubiquinone-8 + Succinate  (cytosol)

13. Fumarase, EC 4.2.1.2
   Fumarate + H2O <=> L-malate  (cytosol)
   Genes: HMPREF1246_RS08585

14. (S)-Malate:FAD oxidoreductase, irreversible
   FAD + L-malate => FADH2 + Oxaloacetate  (cytosol)

15. malic enzyme (NAD), EC 1.1.1.38
   L-malate + NAD+ => CO2 + NADH + Pyruvate  (cytosol)
   Genes: HMPREF1246_RS01535